Cardiolipin Biosynthesis CL(i-12:0/i-19:0/i-14:0/i-13:0) (SMP0053475, PW054383)

Organism: Homo sapiens
Category: Metabolite Pathway / Disease

Reactions and transport
1. NADH + Dihydroxyacetone phosphate + Hydrogen Ion => NAD + Glycerol 3-phosphate; catalyst: Glycerol-3-phosphate dehydrogenase [NAD(+)], cytoplasmic (GPD1)
2. Isododecanoyl-CoA + Glycerol 3-phosphate => Coenzyme A + LPA(i-12:0/0:0); catalyst: Glycerol-3-phosphate acyltransferase 1, mitochondrial (GPAM)
3. LPA(i-12:0/0:0) + Isononadecanoyl-CoA => Coenzyme A + PA(i-12:0/i-19:0); catalyst: 1-acyl-sn-glycerol-3-phosphate acyltransferase epsilon (AGPAT5)
4. Cytidine triphosphate + PA(i-12:0/i-19:0) => CDP-DG(i-12:0/i-19:0) + Pyrophosphate; catalyst: Phosphatidate cytidylyltransferase 2 (CDS2); EC 2.7.7.41
5. CDP-DG(i-12:0/i-19:0) + Glycerol 3-phosphate => Cytidine monophosphate + PGP(i-12:0/i-19:0); catalyst: CDP-diacylglycerol--glycerol-3-phosphate 3-phosphatidyltransferase, mitochondrial (PGS1); EC 2.7.8.5
6. Water + PGP(i-12:0/i-19:0) => PG(i-12:0/i-19:0) + Phosphate; catalyst: Phosphatidylglycerophosphatase and protein-tyrosine phosphatase 1 (PTPMT1)
7. CDP-DG(i-14:0/i-13:0) + PG(i-12:0/i-19:0) => Cytidine monophosphate + CL(i-12:0/i-19:0/i-14:0/i-13:0); catalyst: Cardiolipin synthase (CRLS1)

Linked pathways
Glycolysis via Dihydroxyacetone phosphate

Proteins
Phosphatidate cytidylyltransferase 2 (CDS2, O95674); Cardiolipin synthase (CRLS1, Q9UJA2); CDP-diacylglycerol--glycerol-3-phosphate 3-phosphatidyltransferase, mitochondrial (PGS1, Q32NB8); Glycerol-3-phosphate acyltransferase 1, mitochondrial (GPAM, Q9HCL2); Glycerol-3-phosphate dehydrogenase [NAD(+)], cytoplasmic (GPD1, P21695); Phosphatidylglycerophosphatase and protein-tyrosine phosphatase 1 (PTPMT1, Q8WUK0); 1-acyl-sn-glycerol-3-phosphate acyltransferase epsilon (AGPAT5, Q9NUQ2)

Metabolites
CDP-DG(i-12:0/i-19:0); CDP-DG(i-14:0/i-13:0); CL(i-12:0/i-19:0/i-14:0/i-13:0); Coenzyme A; Cytidine monophosphate; Cytidine triphosphate; Dihydroxyacetone phosphate; Glycerol 3-phosphate; Hydrogen Ion; Isododecanoyl-CoA; Isononadecanoyl-CoA; LPA(i-12:0/0:0); NAD; NADH; PA(i-12:0/i-19:0); PG(i-12:0/i-19:0); PGP(i-12:0/i-19:0); Phosphate; Pyrophosphate; Water

Description
Cardiolipin (CL) is an important component of the inner mitochondrial membrane where it constitutes about 20% of the total lipid composition. It is essential for the optimal function of numerous enzymes that are involved in mitochondrial energy metabolism. (Wikipedia) Cardiolipin biosynthesis occurs mainly in the mitochondria, but there also exists an alternative synthesis route for CDP-diacylglycerol that takes place in the endoplasmic reticulum. This second route may supplement this pathway. All membrane-localized enzymes are coloured dark green in the image. First, dihydroxyacetone phosphate (or glycerone phosphate) from glycolysis is used by the cytosolic enzyme glycerol-3-phosphate dehydrogenase [NAD(+)] to synthesize sn-glycerol 3-phosphate. Second, the mitochondrial outer membrane enzyme glycerol-3-phosphate acyltransferase esterifies an acyl-group to the sn-1 position of sn-glycerol 3-phosphate to form 1-acyl-sn-glycerol 3-phosphate (lysophosphatidic acid or LPA). Third, the enzyme 1-acyl-sn-glycerol-3-phosphate acyltransferase converts LPA into phosphatidic acid (PA or 1,2-diacyl-sn-glycerol 3-phosphate) by esterifying an acyl-group to the sn-2 position of the glycerol backbone. PA is then transferred to the inner mitochondrial membrane to continue cardiolipin synthesis. Fourth, magnesium-dependent phosphatidate cytidylyltransferase catalyzes the conversion of PA into CDP-diacylglycerol. Fifth, CDP-diacylglycerol--glycerol-3-phosphate 3-phosphatidyltransferase synthesizes phosphatidylglycerophosphate (PGP). Sixth, phosphatidylglycerophosphatase and protein-tyrosine phosphatase dephosphorylates PGP to form phosphatidylglycerol (PG). Last, cardiolipin synthase catalyzes the synthesis of cardiolipin by transferring a phosphatidyl group from a second CDP-diacylglycerol to PG. It requires a divalent metal cation cofactor. Newly synthesized cardiolipins undergo remodeling, a process carried out by the enzyme tafazzin. A mutated tafazzin gene disrupts this post-synthetic remodeling and causes Barth syndrome (BTHS), an X-linked human disease (PMID: 16973164). BTHS patients seem to lack acyl specificity and consequently, many potential cardiolipin species can exist (PMID: 16226238).

References
PMID 16678169, PMID 21173190, PMID 22409430, PMID 18238778, PMID 16460752, PMID 24549054, PMID 7772607, PMID 14702039, PMID 17974005